Path2Models BMID000000142819: Fructose and mannose metabolism
Organism: Ornithobacterium rhinotracheale (strain ATCC 51463 / DSM 15997 / CCUG 23171 / LMG 9086)
8 reactions and 6 genes.
The model assigns no subsystems; reactions are grouped by the KEGG pathway of their KEGG reaction, so a group may be only a fragment of its pathway. Arrows are two-way because the pipeline did not curate directions.

1. D-fructose-1,6-bisphosphate D-glyceraldehyde-3-phosphate-lyase (glycerone-phosphate-forming), EC 4.1.2.13
   D-fructofuranose 1,6-bisphosphate(4-) <-> D-glyceraldehyde 3-phosphate + glycerone phosphate  (intracellular)
   Genes: fbaA [Ornrh_1166]

2. D-glyceraldehyde-3-phosphate aldose-ketose-isomerase, EC 5.3.1.1
   glycerone phosphate <-> D-glyceraldehyde 3-phosphate  (intracellular)
   Genes: tpiA [Ornrh_1482]

3. D-Fructose 1-phosphate D-glyceraldehyde-3-phosphate-lyase, EC 4.1.2.13
   D-glyceraldehyde + glycerone phosphate <-> D-fructofuranose 1-phosphate(2-)  (intracellular)
   Genes: fbaA [Ornrh_1166]

4. ATP:D-fructose-6-phosphate 1-phosphotransferase, EC 2.7.1.11
   H(+) + D-fructofuranose 1,6-bisphosphate(4-) + ADP <-> ATP + beta-D-fructofuranose 6-phosphate(2-)  (intracellular)
   Genes: pfkA [Ornrh_0193] or fbp [Ornrh_0753]

5. D-Fructose-1,6-bisphosphate 1-phosphohydrolase, EC 3.1.3.11
   H2O + D-fructofuranose 1,6-bisphosphate(4-) <-> beta-D-fructofuranose 6-phosphate(2-) + phosphate  (intracellular)
   Genes: fbp [Ornrh_0753] or pfkA [Ornrh_0193]

6. D-mannose-6-phosphate aldose-ketose-isomerase, EC 5.3.1.8
   beta-D-fructofuranose 6-phosphate(2-) <-> D-mannopyranose 6-phosphate(2-)  (intracellular)
   Genes: ORNRH_RS05315 [Ornrh_1102]

7. D-mannose 6-phosphate 1,6-phosphomutase, EC 5.4.2.8
   alpha-D-mannose 1-phosphate(2-) <-> D-mannopyranose 6-phosphate(2-)  (intracellular)
   Genes: glmM [Ornrh_0371]

8. diphosphate:D-fructose-6-phosphate 1-phosphotransferase, EC 2.7.1.90
   H(+) + D-fructofuranose 1,6-bisphosphate(4-) + phosphate <-> diphosphate(3-) + beta-D-fructofuranose 6-phosphate(2-)  (intracellular)
   Genes: pfkA [Ornrh_0193] or fbp [Ornrh_0753]